KBase model GCF_000214215.1: Riboflavin metabolism
Organism: Marinomonas posidonica IVIA-Po-181
9 reactions and 5 genes.
The model file names no subsystems; reactions are grouped by the subsystem or pathway that their identifiers have in BiGG, VMH, KEGG or MetaCyc, so a group may be only a fragment of its pathway.

- D-Ribulose5-phosphate → Formate + H+ + 3-4-dihydroxy-2-butanone4-phosphate in the cytosol. D-ribulose 5-phosphate formate-lyase (L-3,4-dihydroxybutan-2-one 4-phosphate-forming) (EC 4.1.99.12), encoded by MAR181_RS08055.
- 4--1-D-Ribitylamino-5-aminouracil + 3-4-dihydroxy-2-butanone4-phosphate ⇌ 2 H2O + Phosphate + H+ + 6-7-Dimethyl-8--1-D-ribityllumazine in the cytosol. 5-amino-6-(D-ribitylamino)uracil butanedionetransferase (EC 2.5.1.78), encoded by MAR181_RS13085.
- H+ + 2 6-7-Dimethyl-8--1-D-ribityllumazine → Riboflavin + 4--1-D-Ribitylamino-5-aminouracil in the cytosol. 6,7-Dimethyl-8-(1-D-ribityl)lumazine:6,7-dimethyl-8-(1-D-ribityl)lumazine 2,3-butanediyltransferase (EC 2.5.1.9), encoded by MAR181_RS13560.
- ATP + Riboflavin ⇌ ADP + FMN + H+ in the cytosol. ATP:riboflavin 5'-phosphotransferase (EC 2.7.1.26), encoded by MAR181_RS16750.
- ATP + FMN → PPi + FAD in the cytosol. ATP:FMN adenylyltransferase (EC 2.7.7.2), encoded by MAR181_RS16750.
- 3 H2O + GTP → PPi + Formate + 3 H+ + 2,5-Diamino-6-(5'-phosphoribosylamino)-4-pyrimidineone in the cytosol. GTP 7,8-8,9-dihydrolase (diphosphate-forming) (EC 3.5.4.25), encoded by MAR181_RS08055.
- H2O + H+ + 2,5-Diamino-6-(5'-phosphoribosylamino)-4-pyrimidineone → NH3 + 5-Amino-6--5-phosphoribosylaminouracil in the cytosol. 2,5-Diamino-6-hydroxy-4-(5-phosphoribosylamino)-pyrimidine 2-aminohydrolase (EC 3.5.4.26), encoded by MAR181_RS01335.
- NADP + 5-Amino-6--5-phosphoribitylaminouracil ⇌ NADPH + H+ + 5-Amino-6--5-phosphoribosylaminouracil in the cytosol. 5-amino-6-(5-phosphoribitylamino)uracil:NADP+ 1'-oxidoreductase (EC 1.1.1.193), encoded by MAR181_RS01335.
- H2O + 5-Amino-6--5-phosphoribitylaminouracil → Phosphate + 4--1-D-Ribitylamino-5-aminouracil in the cytosol. pyrimidine phosphatase (EC 3.1.3.-, 3.1.3.104), no gene assigned.